Pathway: Propanoate metabolism - Brucella abortus A13334
KEGG pathway baa00640
Organism: Brucella abortus A13334 (Prokaryotes > Bacteria > Alphaproteobacteria > Brucella)
Projected from a reference pathway through KEGG orthologs, so not all of it need apply to this organism.
Class: Metabolism > Carbohydrate metabolism

[Propanoyl-CoA metabolism, propanoyl-CoA => succinyl-CoA (module M00741, partly present)]
Step 1: Propanoyl-CoA => (S)-Methylmalonyl-CoA. ATP + Propanoyl-CoA + HCO3- <=> ADP + Orthophosphate + (S)-Methylmalonyl-CoA (R01859, EC 6.4.1.3). Catalysed by propionyl-CoA carboxylase beta subunit: BAA13334_I02079.
Step 2: (S)-Methylmalonyl-CoA <=> (R)-Methylmalonyl-CoA. (R)-Methylmalonyl-CoA <=> (S)-Methylmalonyl-CoA (R02765, EC 5.1.99.1). Catalysed by methylmalonyl-CoA/ethylmalonyl-CoA epimerase: BAA13334_I02663.
Step 3: (R)-Methylmalonyl-CoA <=> Succinyl-CoA (R00833, EC 5.4.99.2). Catalysed by methylmalonyl-CoA mutase: BAA13334_I02074.

[Further reactions]
* Propanoyl-CoA <=> Propenoyl-CoA. Electron-transferring flavoprotein + Propanoyl-CoA <=> Reduced electron-transferring flavoprotein + Propenoyl-CoA (R04432, EC 1.3.8.1). Catalysed by butyryl-CoA dehydrogenase: BAA13334_II01457.
* Propenoyl-CoA <=> 3-Hydroxypropionyl-CoA. 3-Hydroxypropionyl-CoA <=> Propenoyl-CoA + H2O (R03045, EC 4.2.1.17). Catalysed by enoyl-CoA hydratase: BAA13334_I00477, BAA13334_II00023; 3-hydroxyacyl-CoA dehydrogenase / enoyl-CoA hydratase / 3-hydroxybutyryl-CoA epimerase: BAA13334_II00927.
* 3-Oxopropanoate => Acetyl-CoA. 3-Oxopropanoate + CoA + NAD+ <=> Acetyl-CoA + CO2 + NADH + H+ (R00705, EC 1.2.1.18, 1.2.1.27). Catalysed by malonate-semialdehyde dehydrogenase (acetylating) / methylmalonate-semialdehyde dehydrogenase: BAA13334_I01053.
* 3-Oxopropanoate => Acetyl-CoA. 3-Oxopropanoate + CoA + NADP+ <=> Acetyl-CoA + CO2 + NADPH + H+ (R00706, EC 1.2.1.18). Catalysed by malonate-semialdehyde dehydrogenase (acetylating) / methylmalonate-semialdehyde dehydrogenase: BAA13334_I01053.
* (Z)-But-2-ene-1,2,3-tricarboxylate <=> (2S,3R)-3-Hydroxybutane-1,2,3-tricarboxylate. (2S,3R)-3-Hydroxybutane-1,2,3-tricarboxylate <=> (Z)-But-2-ene-1,2,3-tricarboxylate + H2O (R04425, EC 4.2.1.99). Catalysed by aconitate hydratase A / 2-methylisocitrate dehydratase: BAA13334_I00325.
* (2S,3R)-3-Hydroxybutane-1,2,3-tricarboxylate <=> Succinate. (2S,3R)-3-Hydroxybutane-1,2,3-tricarboxylate <=> Pyruvate + Succinate (R00409, EC 4.1.3.30). Catalysed by isocitrate/methylisocitrate lyase: BAA13334_I01395.
* Propanoyl-CoA <=> Propionyladenylate. Propionyladenylate + CoA <=> AMP + Propanoyl-CoA (R00926, EC 6.2.1.1, 6.2.1.17). Catalysed by acetyl-CoA synthetase: BAA13334_I01092, BAA13334_II01449; propionyl-CoA synthetase: BAA13334_I01212.
* Propionyladenylate <=> Propanoate. ATP + Propanoate <=> Diphosphate + Propionyladenylate (R01354, EC 6.2.1.1, 6.2.1.17). Catalysed by acetyl-CoA synthetase: BAA13334_I01092, BAA13334_II01449; propionyl-CoA synthetase: BAA13334_I01212.
* Thiamin diphosphate + 2-Oxobutanoate => 2-(alpha-Hydroxypropyl)thiamine diphosphate. 2-Oxobutanoate + Thiamin diphosphate <=> 2-(alpha-Hydroxypropyl)thiamine diphosphate + CO2 (R10996, EC 1.2.4.4). Catalysed by 2-oxoisovalerate dehydrogenase E1 component subunit alpha: BAA13334_II01347; 2-oxoisovalerate dehydrogenase E1 component subunit beta: BAA13334_II01344; 2-oxoisovalerate dehydrogenase E1 component: BAA13334_II00018, BAA13334_II00266.
* 2-(alpha-Hydroxypropyl)thiamine diphosphate + Enzyme N6-(lipoyl)lysine <=> Enzyme N6-(S-propyldihydrolipoyl)lysine + Thiamin diphosphate (R10997, EC 1.2.4.4). Catalysed by 2-oxoisovalerate dehydrogenase E1 component subunit alpha: BAA13334_II01347; 2-oxoisovalerate dehydrogenase E1 component subunit beta: BAA13334_II01344; 2-oxoisovalerate dehydrogenase E1 component: BAA13334_II00018, BAA13334_II00266.
* Enzyme N6-(S-propyldihydrolipoyl)lysine => Enzyme N6-(dihydrolipoyl)lysine + Propanoyl-CoA. Propanoyl-CoA + Enzyme N6-(dihydrolipoyl)lysine <=> CoA + Enzyme N6-(S-propyldihydrolipoyl)lysine (R10998, EC 2.3.1.168). Catalysed by 2-oxoisovalerate dehydrogenase E2 component (dihydrolipoyl transacylase): BAA13334_II01343.
* Enzyme N6-(dihydrolipoyl)lysine => Enzyme N6-(lipoyl)lysine. Enzyme N6-(dihydrolipoyl)lysine + NAD+ <=> Enzyme N6-(lipoyl)lysine + NADH + H+ (R07618, EC 1.8.1.4). Catalysed by dihydrolipoyl dehydrogenase: BAA13334_I00923, BAA13334_I02174, BAA13334_II01340.
* Propanoate <=> Propanoyl phosphate. ATP + Propanoate <=> ADP + Propanoyl phosphate (R01353, EC 2.7.2.1). Catalysed by acetate kinase: BAA13334_II01528.
* 3-Oxopropanoate <=> beta-Alanine. L-Alanine + 3-Oxopropanoate <=> Pyruvate + beta-Alanine (R00907, EC 2.6.1.18). Catalysed by beta-alanine--pyruvate transaminase: BAA13334_II00716.
* Acetyl-CoA => Malonyl-CoA. ATP + Acetyl-CoA + HCO3- <=> ADP + Orthophosphate + Malonyl-CoA (R00742, EC 6.4.1.2). Catalysed by acetyl-CoA carboxylase, biotin carboxylase subunit: BAA13334_I02526; acetyl-CoA carboxylase carboxyl transferase subunit beta: BAA13334_I00613; acetyl-CoA carboxylase biotin carboxyl carrier protein: BAA13334_I02523.
* (S)-Methylmalonate semialdehyde => Propanoyl-CoA. (S)-Methylmalonate semialdehyde + CoA + NAD+ <=> Propanoyl-CoA + CO2 + NADH + H+ (R00935, EC 1.2.1.27). Catalysed by malonate-semialdehyde dehydrogenase (acetylating) / methylmalonate-semialdehyde dehydrogenase: BAA13334_I01053.
* Succinate <=> Succinyl-CoA. ATP + Succinate + CoA <=> ADP + Orthophosphate + Succinyl-CoA (R00405, EC 6.2.1.5). Catalysed by succinyl-CoA synthetase alpha subunit: BAA13334_I00909; succinyl-CoA synthetase beta subunit: BAA13334_I00908.
* Glycerone phosphate => Methylglyoxal. Glycerone phosphate <=> Methylglyoxal + Orthophosphate (R01016, EC 4.2.3.3). Catalysed by methylglyoxal synthase: BAA13334_II01787.

[Other genes on the map]
* BAA13334_I00719: coenzyme
* BAA13334_I00744: acetyl-coenzyme
* BAA13334_I02076: propionyl-coenzyme
